iCyh755 (Fxe/biomodels): Reactions with no subsystem (part 1 of 2)
Organism: an organism or community that the file does not name
258 reactions and 157 genes.

reaction | equation | compartment | EC | gene rule | PMID
L-erythro-4-Hydroxyglutamate:2-oxoglutarate aminotransferase | 2-Oxoglutarate + 4-Hydroxy-L-glutamate => L-Glutamate + 4-Hydroxy-2-oxoglutarate | cytosol | 2.6.1.1 | Cyan8802_1225 or Cyan8802_2382 | -
10-Formyltetrahydrofolate:L-glutamate ligase (ADP-forming) | L-Glutamate + ATP + 10-Formyltetrahydrofolate => H+ + ADP + Phosphate + 10-Formyl-THF-L-glutamate | cytosol | 6.3.2.17 | Cyan8802_0586 and Cyan8802_0585 and Cyan8802_0584 and (Cyan8802_2038 or Cyan8802_3891) | -
glutamate-5-semialdehyde dehydrogenase | NADH + L-Glutamyl 5-phosphate => NAD + Phosphate + L-Glutamate5-semialdehyde | cytosol | 1.2.1.41 | (Cyan8802_2048) or (Cyan8802_1790) | -
D1-pyrroline-5-carboxylate dehydrogenase, mitochondrial | H2O + NADP + L-Glutamate5-semialdehyde => L-Glutamate + 2 H+ + NADPH | cytosol | 1.5.1.12 | Cyan8802_0114 | -
Carbonic acid hydro-lyase | H+ + H2CO3 <=> H2O + CO2 | carboxysome | 4.2.1.1 | Cyan8802_4166 or Cyan8802_2952 or Cyan8802_4310 | -
citrate hydro-lyase | Citrate <=> Isocitrate | cytosol | 4.2.1.3 | Cyan8802_1908 | -
cytosine 5-methyltransferase | S-Adenosyl-L-methionine + Cytosine <=> H+ + S-Adenosyl-homocysteine + 5-Methylcytosine | cytosol | 2.1.1.37 | Cyan8802_3307 or Cyan8802_2360 or Cyan8802_0082 or Cyan8802_1018 | -
precorrin-6Y C5,15-methyltransferase (decarboxylating) | 2 S-Adenosyl-L-methionine + Cobalt-precorrin 6B <=> H+ + CO2 + 2 S-Adenosyl-homocysteine + Cobalt-precorrin 8 | cytosol | 2.1.1.132 | Cyan8802_1505 | -
precorrin-5 C1-methyltransferase | H2O + S-Adenosyl-L-methionine + Cobalt-precorrin 5 <=> 2 H+ + S-Adenosyl-homocysteine + Acetaldehyde + Cobalt-precorrin 6 | cytosol | 2.1.1.- | Cyan8802_2427 or Cyan8802_2268 or Cyan8802_2413 or Cyan8802_2128 or Cyan8802_3610 | -
S-Adenosyl-L-methionine:protein-L-isoaspartate O-methyltransferase | S-Adenosyl-L-methionine + Protein L-isoaspartate <=> S-Adenosyl-homocysteine + Protein L-isoaspartate methyl ester | cytosol | 2.1.1.77 | Cyan8802_3809 | -
S-Adenosyl-L-methionine:tRNA (guanine-N1-)-methyltransferase | S-Adenosyl-L-methionine + tRNA guanine <=> H+ + S-Adenosyl-homocysteine + tRNA containing N1-methylguanine | cytosol | 2.1.1.31 | Cyan8802_0985 | -
S-Adenosyl-L-methionine:tRNA (guanine-N7-)-methyltransferase | S-Adenosyl-L-methionine + tRNA guanine <=> S-Adenosyl-homocysteine + tRNA containing N7-methylguanine | cytosol | 2.1.1.33 | Cyan8802_3875 | -
Hexadecanoyl-ACP desaturase (n-C16:0ACP -> n-C16:1ACP) | O2 + H+ + NADPH + hexadecanoyl-acp => 2 H2O + NADP + Hexadecenoyl-ACP | cytosol | 1.14.19.2 | Cyan8802_0662 | -
1-hexadec-7-enoyl-sn-glycerol 3-phosphate O-acyltransferase (n-C16:1) | Hexadecenoyl-ACP + 1-hexadec-9-enoyl-sn-glycerol 3-phosphate => ACP + 1,2-dihexadec-9-enoyl-sn-glycerol 3-phosphate | cytosol | 2.3.1.51 | Cyan8802_1303 | -
Hexadecenoyl-ACP reductase | NADH + H+ + Hexadecenoyl-ACP <=> NAD + ACP + cis11hdl | cytosol | 1.2.1.80 | Cyan8802_0898 | -
Hexadecenal Decarbonylase | O2 + 2 H+ + 2 NADPH + cis11hdl <=> H2O + 2 NADP + Formate + Pentadecane | cytosol | 4.1.99.5 | Cyan8802_0468 | -
Octadecanal Decarbonylase | O2 + 2 H+ + 2 NADPH + Octadecanal <=> H2O + 2 NADP + Formate + Heptadecane | cytosol | 4.1.99.5 | Cyan8802_0468 | -
UDP-2,3-bis(3-hydroxytetradecanoyl)glucosamine  acyl transferase | H+ + ACP + UDP-2,3-bis(3-hydroxytetradecanoyl)glucosamine <=> HMA + UDP-3-O-(beta-hydroxymyristoyl)-D-glucosamine | cytosol | - | Cyan8802_1543 | -
Octadecanyl-ACP reductase | NADH + H+ + Stearoyl-[acyl-carrier protein] <=> NAD + ACP + Octadecanal | cytosol | 1.2.1.80 | Cyan8802_0898 | -
CDP-diacylglycerol synthetase (n-C16:1) | CTP + 1,2-dihexadec-9-enoyl-sn-glycerol 3-phosphate => PPi + CDP-1,2-dihexadec-9-enoylglycerol | cytosol | 2.7.7.41 | Cyan8802_2286 | -
Phosphatidylglycerol synthase (n-C16:1) | Glycerol-3-phosphate + CDP-1,2-dihexadec-9-enoylglycerol => CMP + Phosphatidylglycerophosphate dihexadec-9-enoyl | cytosol | 2.7.8.5 | Cyan8802_3883 | -
phosphatidylglycerol phosphate phosphatase (n-C16:1) | H2O + Phosphatidylglycerophosphate dihexadec-9-enoyl => H+ + Phosphate + Phosphatidylglycerol dihexadec-9-enoyl | cytosol | 3.1.3.27 | Cyan8802_0775 | -
Biomass Formation Dark Phase | 30 H2O + 0.01592 NAD + 0.0005083 NADH + 30.1208 ATP + 0.001715 AMP + 1.286e-05 NADP + 0.0007349 NADPH + 0.14358 L-Alanyl-tRNA + 0.0727646 Asn-tRNA(Asn) + 0.0742772 L-Aspartyl-tRNA(Asp) + 0.01531 UDP-glucose + 0.120776 UTP + 0.074024 CTP + 0.033728 TTP + 0.003736 Acetyl-CoA + 0.008573 CoA + 0.0504848 L-Arginyl-tRNA + 0.0765566 L-Prolyl-tRNA(Pro) + 0.001041 FAD + 0.001408 Succinyl-CoA + 0.0160947 L-Cysteinyl-tRNA(Cys) + 0.0260067 L-Methionyl-tRNA + 0.001076 10-Formyltetrahydrofolate + 0.074024 GTP + 0.001076 5-10-Methylenetetrahydrofolate + 0.0695168 Gln-tRNA(Gln) + 0.0878717 L-Glutamyl-tRNA-Glu + 0.166772 Glycyl-tRNA(Gly) + 0.118381 L-Seryl-tRNA(Ser) + 0.0942921 L-Threonyl-tRNA(Thr) + 0.0238794 L-Histidyl-tRNA(His) + 0.000108673 1,2-Diacyl-3-beta-D-galactosyl-sn-glycerol (n-C14) + 2.2416e-05 Digalactosyl-diacylglycerol(n-C14) + 0.000999789 1,2-Diacyl-3-beta-D-galactosyl-sn-glycerol (n-C16) + 0.000206227 Digalactosyl-diacylglycerol(n-C16) + 0.000152142 1,2-Diacyl-3-beta-D-galactosyl-sn-glycerol (n-C16:1) + 3.13824e-05 Digalactosyl-diacylglycerol(n-C16:1) + 2.17345e-05 1,2-Diacyl-3-beta-D-galactosyl-sn-glycerol (n-C18:0) + 4.4832e-06 Digalactosyl-diacylglycerol(n-C18:0) + 8.69382e-05 1,2-Diacyl-3-beta-D-galactosyl-sn-glycerol (n-C18:1) + 1.79328e-05 Digalactosyl-diacylglycerol(n-C18:1) + 0.000108673 1,2-Diacyl-3-beta-D-galactosyl-sn-glycerol (n-C18:2) + 2.2416e-05 Digalactosyl-diacylglycerol(n-C18:2) + 0.000695505 1,2-Diacyl-3-beta-D-galactosyl-sn-glycerol (n-C18:3) + 0.000143462 Digalactosyl-diacylglycerol(n-C18:3) + 2.97684e-05 Phosphatidylglycerol (dioctadec-9-12-dienoyl, n-C18:2) + 0.000190518 Phosphatidylglycerol (dioctadec-9-12-15-trienoyl, n-C18:3) + 2.97684e-05 Phosphatidylglycerol ditetradecanoyl + 0.00027387 Phosphatidylglycerol dihexadecanoyl + 4.16758e-05 Phosphatidylglycerol dihexadec-9-enoyl + 5.95369e-06 Phosphatidylglycerol dioctadecanoyl + 2.38147e-05 Phosphatidylglycerol dioctadec-11-enoyl + 0.0746985 L-Lysyl-tRNA + 0.292671 dTDP-rhamnose + 0.000580869 Chlorophyll a + 0.000308517 (3Z)-Phycocyanobilin + 0.033728 dATP + 0.020672 dCTP + 0.020672 dGTP + 0.4114 Glycogen + 0.0354079 L-Tyrosyl-tRNA(Tyr) + 0.0488713 L-Phenylalanyl-tRNA(Phe) + 0.013654 L-Tryptophanyl-tRNA(Trp) + 0.111643 L-Isoleucyl-tRNA(Ile) + 0.164565 L-Leucyl-tRNA + 0.101207 L-Valyl-tRNA(Val) + 0.000657139 beta-Carotene + 0.000310088 Zeaxanthin + 0.000232391 (3R,2'S)-Myxol 2'-(2,4-di-O-methyl-alpha-L-fucoside) + 0.08798 Cyanophycin dimer + 1.84708e-05 Sulfoquinovosyldiacylglycerol (n-C14:0) + 0.000169931 Sulfoquinovosyldiacylglycerol (n-C16:0) + 2.58591e-05 Sulfoquinovosyldiacylglycerol (n-C16:1) + 3.69415e-06 Sulfoquinovosyldiacylglycerol (n-C18:0) + 1.47766e-05 Sulfoquinovosyldiacylglycerol (n-C18:1) + 1.84708e-05 Sulfoquinovosyldiacylglycerol (n-C18:2) + 0.000118213 Sulfoquinovosyldiacylglycerol (n-C18:3) + 0.000320229 Echinenone => 30 ADP + 30 Phosphate + 0.14358 tRNA(Ala) + 0.0727646 tRNA(Asn) + 0.0742772 tRNA(Asp) + 0.0504848 tRNA(Arg) + 0.0765566 tRNA(Pro) + 0.0160947 tRNA(Cys) + 0.0260067 tRNA(Met) + 0.0695168 tRNA(Gln) + 0.0878717 tRNA-Glu + 0.166772 tRNA(Gly) + 0.118381 tRNA(Ser) + 0.0942921 tRNA(Thr) + 0.0238794 tRNA(His) + 0.0746985 tRNA(Lys) + 0.0354079 tRNA(Tyr) + 0.0488713 tRNA(Phe) + 0.013654 tRNA(Trp) + 0.111643 tRNA(Ile) + 0.164565 tRNA(Leu) + 0.101207 tRNA(Val) | cytosol | - | - | -
Lysyl-tRNA synthetase | ATP + L-Lysine + tRNA(Lys) => PPi + AMP + L-Lysyl-tRNA | cytosol | 6.1.1.6 | Cyan8802_0883 | -
Biomass Formation Dark Phase | 30 H2O + 0.01592 NAD + 0.0005083 NADH + 30.1208 ATP + 0.001715 AMP + 1.286e-05 NADP + 0.0007349 NADPH + 0.273906 L-Alanyl-tRNA + 0.138812 Asn-tRNA(Asn) + 0.141698 L-Aspartyl-tRNA(Asp) + 0.01531 UDP-glucose + 0.120776 UTP + 0.074024 CTP + 0.033728 TTP + 0.003736 Acetyl-CoA + 0.008573 CoA + 0.0963094 L-Arginyl-tRNA + 0.146046 L-Prolyl-tRNA(Pro) + 0.001041 FAD + 0.001408 Succinyl-CoA + 0.0307037 L-Cysteinyl-tRNA(Cys) + 0.0496129 L-Methionyl-tRNA + 0.001076 10-Formyltetrahydrofolate + 0.074024 GTP + 0.001076 5-10-Methylenetetrahydrofolate + 0.132617 Gln-tRNA(Gln) + 0.167632 L-Glutamyl-tRNA-Glu + 0.318149 Glycyl-tRNA(Gly) + 0.225835 L-Seryl-tRNA(Ser) + 0.17988 L-Threonyl-tRNA(Thr) + 0.0455546 L-Histidyl-tRNA(His) + 0.000108673 1,2-Diacyl-3-beta-D-galactosyl-sn-glycerol (n-C14) + 2.2416e-05 Digalactosyl-diacylglycerol(n-C14) + 0.000999789 1,2-Diacyl-3-beta-D-galactosyl-sn-glycerol (n-C16) + 0.000206227 Digalactosyl-diacylglycerol(n-C16) + 0.000152142 1,2-Diacyl-3-beta-D-galactosyl-sn-glycerol (n-C16:1) + 3.13824e-05 Digalactosyl-diacylglycerol(n-C16:1) + 2.17345e-05 1,2-Diacyl-3-beta-D-galactosyl-sn-glycerol (n-C18:0) + 4.4832e-06 Digalactosyl-diacylglycerol(n-C18:0) + 8.69382e-05 1,2-Diacyl-3-beta-D-galactosyl-sn-glycerol (n-C18:1) + 1.79328e-05 Digalactosyl-diacylglycerol(n-C18:1) + 0.000108673 1,2-Diacyl-3-beta-D-galactosyl-sn-glycerol (n-C18:2) + 2.2416e-05 Digalactosyl-diacylglycerol(n-C18:2) + 0.000695505 1,2-Diacyl-3-beta-D-galactosyl-sn-glycerol (n-C18:3) + 0.000143462 Digalactosyl-diacylglycerol(n-C18:3) + 2.97684e-05 Phosphatidylglycerol (dioctadec-9-12-dienoyl, n-C18:2) + 0.000190518 Phosphatidylglycerol (dioctadec-9-12-15-trienoyl, n-C18:3) + 2.97684e-05 Phosphatidylglycerol ditetradecanoyl + 0.00027387 Phosphatidylglycerol dihexadecanoyl + 4.16758e-05 Phosphatidylglycerol dihexadec-9-enoyl + 5.95369e-06 Phosphatidylglycerol dioctadecanoyl + 2.38147e-05 Phosphatidylglycerol dioctadec-11-enoyl + 0.142502 L-Lysyl-tRNA + 0.292671 dTDP-rhamnose + 0.00119755 Chlorophyll a + 0.000911914 (3Z)-Phycocyanobilin + 0.033728 dATP + 0.020672 dCTP + 0.020672 dGTP + 0.4114 Glycogen + 0.0675473 L-Tyrosyl-tRNA(Tyr) + 0.0932313 L-Phenylalanyl-tRNA(Phe) + 0.0260477 L-Tryptophanyl-tRNA(Trp) + 0.21298 L-Isoleucyl-tRNA(Ile) + 0.31394 L-Leucyl-tRNA + 0.193071 L-Valyl-tRNA(Val) + 0.000864265 beta-Carotene + 0.000407825 Zeaxanthin + 0.000305639 (3R,2'S)-Myxol 2'-(2,4-di-O-methyl-alpha-L-fucoside) + 0.08798 Cyanophycin dimer + 1.84708e-05 Sulfoquinovosyldiacylglycerol (n-C14:0) + 0.000169931 Sulfoquinovosyldiacylglycerol (n-C16:0) + 2.58591e-05 Sulfoquinovosyldiacylglycerol (n-C16:1) + 3.69415e-06 Sulfoquinovosyldiacylglycerol (n-C18:0) + 1.47766e-05 Sulfoquinovosyldiacylglycerol (n-C18:1) + 1.84708e-05 Sulfoquinovosyldiacylglycerol (n-C18:2) + 0.000118213 Sulfoquinovosyldiacylglycerol (n-C18:3) + 0.000421163 Echinenone => 30 ADP + 30 Phosphate + 0.273906 tRNA(Ala) + 0.138812 tRNA(Asn) + 0.141698 tRNA(Asp) + 0.0963094 tRNA(Arg) + 0.146046 tRNA(Pro) + 0.0307037 tRNA(Cys) + 0.0496129 tRNA(Met) + 0.132617 tRNA(Gln) + 0.167632 tRNA-Glu + 0.318149 tRNA(Gly) + 0.225835 tRNA(Ser) + 0.17988 tRNA(Thr) + 0.0455546 tRNA(His) + 0.142502 tRNA(Lys) + 0.0675473 tRNA(Tyr) + 0.0932313 tRNA(Phe) + 0.0260477 tRNA(Trp) + 0.21298 tRNA(Ile) + 0.31394 tRNA(Leu) + 0.193071 tRNA(Val) | cytosol | - | - | -
Biomass Formation Light Phase | 30 H2O + 0.01592 NAD + 0.0005083 NADH + 30.1208 ATP + 0.001715 AMP + 1.286e-05 NADP + 0.0007349 NADPH + 0.14358 L-Alanyl-tRNA + 0.0727646 Asn-tRNA(Asn) + 0.0742772 L-Aspartyl-tRNA(Asp) + 0.01531 UDP-glucose + 0.120776 UTP + 0.074024 CTP + 0.033728 TTP + 0.003736 Acetyl-CoA + 0.008573 CoA + 0.0504848 L-Arginyl-tRNA + 0.0765566 L-Prolyl-tRNA(Pro) + 0.001041 FAD + 0.001408 Succinyl-CoA + 0.0160947 L-Cysteinyl-tRNA(Cys) + 0.0260067 L-Methionyl-tRNA + 0.001076 10-Formyltetrahydrofolate + 0.074024 GTP + 0.001076 5-10-Methylenetetrahydrofolate + 0.0695168 Gln-tRNA(Gln) + 0.0878717 L-Glutamyl-tRNA-Glu + 0.166772 Glycyl-tRNA(Gly) + 0.118381 L-Seryl-tRNA(Ser) + 0.0942921 L-Threonyl-tRNA(Thr) + 0.0238794 L-Histidyl-tRNA(His) + 0.000108673 1,2-Diacyl-3-beta-D-galactosyl-sn-glycerol (n-C14) + 2.2416e-05 Digalactosyl-diacylglycerol(n-C14) + 0.000999789 1,2-Diacyl-3-beta-D-galactosyl-sn-glycerol (n-C16) + 0.000206227 Digalactosyl-diacylglycerol(n-C16) + 0.000152142 1,2-Diacyl-3-beta-D-galactosyl-sn-glycerol (n-C16:1) + 3.13824e-05 Digalactosyl-diacylglycerol(n-C16:1) + 2.17345e-05 1,2-Diacyl-3-beta-D-galactosyl-sn-glycerol (n-C18:0) + 4.4832e-06 Digalactosyl-diacylglycerol(n-C18:0) + 8.69382e-05 1,2-Diacyl-3-beta-D-galactosyl-sn-glycerol (n-C18:1) + 1.79328e-05 Digalactosyl-diacylglycerol(n-C18:1) + 0.000108673 1,2-Diacyl-3-beta-D-galactosyl-sn-glycerol (n-C18:2) + 2.2416e-05 Digalactosyl-diacylglycerol(n-C18:2) + 0.000695505 1,2-Diacyl-3-beta-D-galactosyl-sn-glycerol (n-C18:3) + 0.000143462 Digalactosyl-diacylglycerol(n-C18:3) + 2.97684e-05 Phosphatidylglycerol (dioctadec-9-12-dienoyl, n-C18:2) + 0.000190518 Phosphatidylglycerol (dioctadec-9-12-15-trienoyl, n-C18:3) + 2.97684e-05 Phosphatidylglycerol ditetradecanoyl + 0.00027387 Phosphatidylglycerol dihexadecanoyl + 4.16758e-05 Phosphatidylglycerol dihexadec-9-enoyl + 5.95369e-06 Phosphatidylglycerol dioctadecanoyl + 2.38147e-05 Phosphatidylglycerol dioctadec-11-enoyl + 0.0746985 L-Lysyl-tRNA + 0.292671 dTDP-rhamnose + 0.00102855 Chlorophyll a + 0.000806234 (3Z)-Phycocyanobilin + 0.033728 dATP + 0.020672 dCTP + 0.020672 dGTP + 0.4114 Glycogen + 0.0354079 L-Tyrosyl-tRNA(Tyr) + 0.0488713 L-Phenylalanyl-tRNA(Phe) + 0.013654 L-Tryptophanyl-tRNA(Trp) + 0.111643 L-Isoleucyl-tRNA(Ile) + 0.164565 L-Leucyl-tRNA + 0.101207 L-Valyl-tRNA(Val) + 0.000722704 beta-Carotene + 0.000341026 Zeaxanthin + 0.000255578 (3R,2'S)-Myxol 2'-(2,4-di-O-methyl-alpha-L-fucoside) + 0.08798 Cyanophycin dimer + 1.84708e-05 Sulfoquinovosyldiacylglycerol (n-C14:0) + 0.000169931 Sulfoquinovosyldiacylglycerol (n-C16:0) + 2.58591e-05 Sulfoquinovosyldiacylglycerol (n-C16:1) + 3.69415e-06 Sulfoquinovosyldiacylglycerol (n-C18:0) + 1.47766e-05 Sulfoquinovosyldiacylglycerol (n-C18:1) + 1.84708e-05 Sulfoquinovosyldiacylglycerol (n-C18:2) + 0.000118213 Sulfoquinovosyldiacylglycerol (n-C18:3) + 0.000352179 Echinenone => 30 ADP + 30 Phosphate + 0.14358 tRNA(Ala) + 0.0727646 tRNA(Asn) + 0.0742772 tRNA(Asp) + 0.0504848 tRNA(Arg) + 0.0765566 tRNA(Pro) + 0.0160947 tRNA(Cys) + 0.0260067 tRNA(Met) + 0.0695168 tRNA(Gln) + 0.0878717 tRNA-Glu + 0.166772 tRNA(Gly) + 0.118381 tRNA(Ser) + 0.0942921 tRNA(Thr) + 0.0238794 tRNA(His) + 0.0746985 tRNA(Lys) + 0.0354079 tRNA(Tyr) + 0.0488713 tRNA(Phe) + 0.013654 tRNA(Trp) + 0.111643 tRNA(Ile) + 0.164565 tRNA(Leu) + 0.101207 tRNA(Val) | cytosol | - | - | -
Biomass Formation Light Phase | 30 H2O + 0.01592 NAD + 0.0005083 NADH + 30.1208 ATP + 0.001715 AMP + 1.286e-05 NADP + 0.0007349 NADPH + 0.273906 L-Alanyl-tRNA + 0.138812 Asn-tRNA(Asn) + 0.141698 L-Aspartyl-tRNA(Asp) + 0.01531 UDP-glucose + 0.120776 UTP + 0.074024 CTP + 0.033728 TTP + 0.003736 Acetyl-CoA + 0.008573 CoA + 0.0963094 L-Arginyl-tRNA + 0.146046 L-Prolyl-tRNA(Pro) + 0.001041 FAD + 0.001408 Succinyl-CoA + 0.0307037 L-Cysteinyl-tRNA(Cys) + 0.0496129 L-Methionyl-tRNA + 0.001076 10-Formyltetrahydrofolate + 0.074024 GTP + 0.001076 5-10-Methylenetetrahydrofolate + 0.132617 Gln-tRNA(Gln) + 0.167632 L-Glutamyl-tRNA-Glu + 0.318149 Glycyl-tRNA(Gly) + 0.225835 L-Seryl-tRNA(Ser) + 0.17988 L-Threonyl-tRNA(Thr) + 0.0455546 L-Histidyl-tRNA(His) + 0.000108673 1,2-Diacyl-3-beta-D-galactosyl-sn-glycerol (n-C14) + 2.2416e-05 Digalactosyl-diacylglycerol(n-C14) + 0.000999789 1,2-Diacyl-3-beta-D-galactosyl-sn-glycerol (n-C16) + 0.000206227 Digalactosyl-diacylglycerol(n-C16) + 0.000152142 1,2-Diacyl-3-beta-D-galactosyl-sn-glycerol (n-C16:1) + 3.13824e-05 Digalactosyl-diacylglycerol(n-C16:1) + 2.17345e-05 1,2-Diacyl-3-beta-D-galactosyl-sn-glycerol (n-C18:0) + 4.4832e-06 Digalactosyl-diacylglycerol(n-C18:0) + 8.69382e-05 1,2-Diacyl-3-beta-D-galactosyl-sn-glycerol (n-C18:1) + 1.79328e-05 Digalactosyl-diacylglycerol(n-C18:1) + 0.000108673 1,2-Diacyl-3-beta-D-galactosyl-sn-glycerol (n-C18:2) + 2.2416e-05 Digalactosyl-diacylglycerol(n-C18:2) + 0.000695505 1,2-Diacyl-3-beta-D-galactosyl-sn-glycerol (n-C18:3) + 0.000143462 Digalactosyl-diacylglycerol(n-C18:3) + 2.97684e-05 Phosphatidylglycerol (dioctadec-9-12-dienoyl, n-C18:2) + 0.000190518 Phosphatidylglycerol (dioctadec-9-12-15-trienoyl, n-C18:3) + 2.97684e-05 Phosphatidylglycerol ditetradecanoyl + 0.00027387 Phosphatidylglycerol dihexadecanoyl + 4.16758e-05 Phosphatidylglycerol dihexadec-9-enoyl + 5.95369e-06 Phosphatidylglycerol dioctadecanoyl + 2.38147e-05 Phosphatidylglycerol dioctadec-11-enoyl + 0.142502 L-Lysyl-tRNA + 0.292671 dTDP-rhamnose + 0.00196981 Chlorophyll a + 0.00144372 (3Z)-Phycocyanobilin + 0.033728 dATP + 0.020672 dCTP + 0.020672 dGTP + 0.4114 Glycogen + 0.0675473 L-Tyrosyl-tRNA(Tyr) + 0.0932313 L-Phenylalanyl-tRNA(Phe) + 0.0260477 L-Tryptophanyl-tRNA(Trp) + 0.21298 L-Isoleucyl-tRNA(Ile) + 0.31394 L-Leucyl-tRNA + 0.193071 L-Valyl-tRNA(Val) + 0.000961122 beta-Carotene + 0.00045353 Zeaxanthin + 0.000339892 (3R,2'S)-Myxol 2'-(2,4-di-O-methyl-alpha-L-fucoside) + 0.08798 Cyanophycin dimer + 1.84708e-05 Sulfoquinovosyldiacylglycerol (n-C14:0) + 0.000169931 Sulfoquinovosyldiacylglycerol (n-C16:0) + 2.58591e-05 Sulfoquinovosyldiacylglycerol (n-C16:1) + 3.69415e-06 Sulfoquinovosyldiacylglycerol (n-C18:0) + 1.47766e-05 Sulfoquinovosyldiacylglycerol (n-C18:1) + 1.84708e-05 Sulfoquinovosyldiacylglycerol (n-C18:2) + 0.000118213 Sulfoquinovosyldiacylglycerol (n-C18:3) + 0.000468362 Echinenone => 30 ADP + 30 Phosphate + 0.273906 tRNA(Ala) + 0.138812 tRNA(Asn) + 0.141698 tRNA(Asp) + 0.0963094 tRNA(Arg) + 0.146046 tRNA(Pro) + 0.0307037 tRNA(Cys) + 0.0496129 tRNA(Met) + 0.132617 tRNA(Gln) + 0.167632 tRNA-Glu + 0.318149 tRNA(Gly) + 0.225835 tRNA(Ser) + 0.17988 tRNA(Thr) + 0.0455546 tRNA(His) + 0.142502 tRNA(Lys) + 0.0675473 tRNA(Tyr) + 0.0932313 tRNA(Phe) + 0.0260477 tRNA(Trp) + 0.21298 tRNA(Ile) + 0.31394 tRNA(Leu) + 0.193071 tRNA(Val) | cytosol | - | - | -
Phosphatidate phosphatase (n-C16:1) | H2O + 1,2-dihexadec-9-enoyl-sn-glycerol 3-phosphate => H+ + Phosphate + 1,2-Diacyl-sn-glycerol dihexadec-9-enoyl | cytosol | 3.1.3.4 | Cyan8802_4444 | -
Galactosyltransferase (n-C16:1) | UDP-galactose + 1,2-Diacyl-sn-glycerol dihexadec-9-enoyl => H+ + UDP + 1,2-Diacyl-3-beta-D-galactosyl-sn-glycerol (n-C16:1) | cytosol | 2.4.1.6 | Cyan8802_2436 | -
Digalactosyldiacylglycerol synthase (n-C16:1) | UDP-galactose + 1,2-Diacyl-3-beta-D-galactosyl-sn-glycerol (n-C16:1) => UDP + Digalactosyl-diacylglycerol(n-C16:1) | cytosol | 2.4.1.241 | Cyan8802_2436 | -
diacylglycerol kinase (n-C16:1) | ATP + 1,2-Diacyl-sn-glycerol dihexadec-9-enoyl => ADP + 1,2-dihexadec-9-enoyl-sn-glycerol 3-phosphate | cytosol | 2.7.1.107 | Cyan8802_2325 | -
Sulfoquinovosyltransferase (n-C16:1) | H2O + UDP-6-sulfoquinovose + 1,2-Diacyl-sn-glycerol dihexadec-9-enoyl => H+ + UDP + Sulfoquinovosyldiacylglycerol (n-C16:1) | cytosol | 2.4.1.- | Cyan8802_2502 | -
glycerol-3-phosphate acyltransferase (C16:1) | Hexadecenoyl-ACP + Glycerol-3-phosphate => ACP + 1-hexadec-9-enoyl-sn-glycerol 3-phosphate | cytosol | 2.3.1.15 | Cyan8802_3272 | -
Lysophospholipase L1 (2-acylglycerophosphotidate, n-C16:1) (periplasm) | H2O + 1-hexadec-9-enoyl-sn-glycerol 3-phosphate <=> H+ + Glycerol-3-phosphate + hexadecenoate | cytosol | 3.1.1.5 | Cyan8802_2699 | -
glycerol-3-phosphate acyltransferase (C18:2) | Glycerol-3-phosphate + Octadecynoyl-ACP => ACP + 1-octadec-9-12-dienoyl-sn-glycerol 3-phosphate | cytosol | 2.3.1.15 | Cyan8802_3272 | -
Linoleoyl-G3P O-acyltransferase (n-C18:2) | Octadecynoyl-ACP + 1-octadec-9-12-dienoyl-sn-glycerol 3-phosphate => ACP + 1,2-dioctadec-9-12-dienoyl-sn-glycerol 3-phosphate | cytosol | 2.3.1.51 | Cyan8802_1303 | -
CDP-diacylglycerol synthetase (n-C18:2) | CTP + 1,2-dioctadec-9-12-dienoyl-sn-glycerol 3-phosphate => PPi + CDP-1,2-dioctadec-9-12-dienoylglycerol | cytosol | 2.7.7.41 | Cyan8802_2286 | -
Phosphatidylglycerol synthase (n-C16:0) | Glycerol-3-phosphate + CDP-1,2-dioctadec-9-12-dienoylglycerol => Phosphatidylglycerophosphate (dioctadec-9-12-dienoyl, n-C18:2) + CMP | cytosol | 2.7.8.5 | Cyan8802_3883 | -
phosphatidylglycerol phosphate phosphatase (n-C18:2) | H2O + Phosphatidylglycerophosphate (dioctadec-9-12-dienoyl, n-C18:2) => H+ + Phosphate + Phosphatidylglycerol (dioctadec-9-12-dienoyl, n-C18:2) | cytosol | 3.1.3.27 | Cyan8802_0775 | -
Phosphatidate phosphatase (n-C18:2) | H2O + 1,2-dioctadec-9-12-dienoyl-sn-glycerol 3-phosphate => H+ + Phosphate + cp_DLiGl | cytosol | 3.1.3.4 | Cyan8802_4444 | -
diacylglycerol kinase (n-C18:2) | ATP + cp_DLiGl => ADP + 1,2-dioctadec-9-12-dienoyl-sn-glycerol 3-phosphate | cytosol | 2.7.1.107 | Cyan8802_2325 | -
Galactosyltransferase (n-C18:2) | UDP-galactose + cp_DLiGl => H+ + UDP + 1,2-Diacyl-3-beta-D-galactosyl-sn-glycerol (n-C18:2) | cytosol | 2.4.1.6 | Cyan8802_2436 | -
Digalactosyldiacylglycerol synthase (n-C18:2) | UDP-galactose + 1,2-Diacyl-3-beta-D-galactosyl-sn-glycerol (n-C18:2) => UDP + Digalactosyl-diacylglycerol(n-C18:2) | cytosol | 2.4.1.241 | Cyan8802_2436 | -
Sulfoquinovosyltransferase (n-C18:2) | H2O + UDP-6-sulfoquinovose + cp_DLiGl => H+ + UDP + Sulfoquinovosyldiacylglycerol (n-C18:2) | cytosol | 2.4.1.- | Cyan8802_2502 | -
glycerol-3-phosphate acyltransferase (C18:3) | Glycerol-3-phosphate + alpha-Linolenoyl-ACP => ACP + 1-octadec-9-12-15-trienoyl-sn-glycerol 3-phosphate | cytosol | 2.3.1.15 | Cyan8802_3272 | -
Linolenoyl-G3P O-acyltransferase (n-C18:3) | alpha-Linolenoyl-ACP + 1-octadec-9-12-15-trienoyl-sn-glycerol 3-phosphate => ACP + 1,2-dioctadec-9-12-15-trienoyl-sn-glycerol 3-phosphate | cytosol | 2.3.1.51 | Cyan8802_1303 | -
CDP-diacylglycerol synthetase (n-C18:3) | CTP + 1,2-dioctadec-9-12-15-trienoyl-sn-glycerol 3-phosphate => PPi + CDP-1,2-dioctadec-9-12-15-trienoylglycerol | cytosol | 2.7.7.41 | Cyan8802_2286 | -
Phosphatidylglycerol synthase (n-C16:0) | Glycerol-3-phosphate + CDP-1,2-dioctadec-9-12-15-trienoylglycerol => Phosphatidylglycerophosphate (dioctadec-9-12-15-trienoyl, n-C18:3) + CMP | cytosol | 2.7.8.5 | Cyan8802_3883 | -
phosphatidylglycerol phosphate phosphatase (n-C18:3) | H2O + Phosphatidylglycerophosphate (dioctadec-9-12-15-trienoyl, n-C18:3) => H+ + Phosphate + Phosphatidylglycerol (dioctadec-9-12-15-trienoyl, n-C18:3) | cytosol | 3.1.3.27 | Cyan8802_0775 | -
Phosphatidate phosphatase (n-C18:3) | H2O + 1,2-dioctadec-9-12-15-trienoyl-sn-glycerol 3-phosphate => H+ + Phosphate + cp_DaLGl | cytosol | 3.1.3.4 | Cyan8802_4444 | -
diacylglycerol kinase (n-C18:3) | ATP + cp_DaLGl => ADP + 1,2-dioctadec-9-12-15-trienoyl-sn-glycerol 3-phosphate | cytosol | 2.7.1.107 | Cyan8802_2325 | -
Galactosyltransferase (n-C18:3) | UDP-galactose + cp_DaLGl => H+ + UDP + 1,2-Diacyl-3-beta-D-galactosyl-sn-glycerol (n-C18:3) | cytosol | 2.4.1.6 | Cyan8802_2436 | -
Digalactosyldiacylglycerol synthase (n-C18:3) | UDP-galactose + 1,2-Diacyl-3-beta-D-galactosyl-sn-glycerol (n-C18:3) => UDP + Digalactosyl-diacylglycerol(n-C18:3) | cytosol | 2.4.1.241 | Cyan8802_2436 | -
Sulfoquinovosyltransferase (n-C18:3) | H2O + UDP-6-sulfoquinovose + cp_DaLGl => H+ + UDP + Sulfoquinovosyldiacylglycerol (n-C18:3) | cytosol | 2.4.1.- | Cyan8802_2502 | -
glycerol-3-phosphate acyltransferase (C14:0) | Myristoyl-ACP + Glycerol-3-phosphate => ACP + 1-tetradecanoyl-sn-glycerol 3-phosphate | cytosol | 2.3.1.15 | Cyan8802_3272 | -
1-tetradecanoyl-sn-glycerol 3-phosphate O-acyltransferase (n-C14:0) | Myristoyl-ACP + 1-tetradecanoyl-sn-glycerol 3-phosphate => ACP + 1,2-ditetradecanoyl-sn-glycerol 3-phosphate | cytosol | 2.3.1.51 | Cyan8802_1303 | -
CDP-diacylglycerol synthetase (n-C14:0) | CTP + 1,2-ditetradecanoyl-sn-glycerol 3-phosphate <=> PPi + CDP-1,2-ditetradecanoylglycerol | cytosol | 2.7.7.41 | Cyan8802_2286 | -
Phosphatidylglycerol synthase (n-C14:0) | Glycerol-3-phosphate + CDP-1,2-ditetradecanoylglycerol <=> CMP + Phosphatidylglycerophosphate ditetradecanoyl | cytosol | 2.7.8.5 | Cyan8802_3883 | -
phosphatidylglycerol phosphate phosphatase (n-C14:0) | H2O + Phosphatidylglycerophosphate ditetradecanoyl => H+ + Phosphate + Phosphatidylglycerol ditetradecanoyl | cytosol | 3.1.3.27 | Cyan8802_0775 | -
Phosphatidate phosphatase (n-C14:0) | H2O + 1,2-ditetradecanoyl-sn-glycerol 3-phosphate => H+ + Phosphate + 1,2-Diacyl-sn-glycerol ditetradecanoyl | cytosol | 3.1.3.4 | Cyan8802_4444 | -
Galactosyltransferase (n-C14:0) | UDP-galactose + 1,2-Diacyl-sn-glycerol ditetradecanoyl => H+ + UDP + 1,2-Diacyl-3-beta-D-galactosyl-sn-glycerol (n-C14) | cytosol | 2.4.1.6 | Cyan8802_2436 | -
Digalactosyldiacylglycerol synthase (n-C14:0) | UDP-galactose + 1,2-Diacyl-3-beta-D-galactosyl-sn-glycerol (n-C14) => UDP + Digalactosyl-diacylglycerol(n-C14) | cytosol | 2.4.1.241 | Cyan8802_2436 | -
diacylglycerol kinase (n-C14:0) | ATP + 1,2-Diacyl-sn-glycerol ditetradecanoyl => ADP + 1,2-ditetradecanoyl-sn-glycerol 3-phosphate | cytosol | 2.7.1.107 | Cyan8802_2325 | -
Sulfoquinovosyltransferase (n-C14:0) | H2O + UDP-6-sulfoquinovose + 1,2-Diacyl-sn-glycerol ditetradecanoyl => H+ + UDP + Sulfoquinovosyldiacylglycerol (n-C14:0) | cytosol | 2.4.1.- | Cyan8802_2502 | -
myristoyl-1-acylglycerol-3-phosphate O-acyltransferase | 1-tetradecanoyl-sn-glycerol 3-phosphate + Myristoyl-CoA => CoA + 1,2-ditetradecanoyl-sn-glycerol 3-phosphate | cytosol | 2.3.1.51 | Cyan8802_1303 | -
Lysophospholipase L1 (2-acylglycerophosphotidate, n-C14:0) (periplasm) | H2O + 1-tetradecanoyl-sn-glycerol 3-phosphate <=> H+ + Glycerol-3-phosphate + Myristic acid | cytosol | 3.1.1.5 | Cyan8802_2699 | -
glycerol-3-phosphate acyltransferase (C16:0) | hexadecanoyl-acp + Glycerol-3-phosphate => ACP + 1-hexadecanoyl-sn-glycerol 3-phosphate | cytosol | 2.3.1.15 | Cyan8802_3272 | -
1-hexadecanoyl-sn-glycerol 3-phosphate O-acyltransferase (n-C16:0) | hexadecanoyl-acp + 1-hexadecanoyl-sn-glycerol 3-phosphate => ACP + 1,2-dihexadecanoyl-sn-glycerol 3-phosphate | cytosol | 2.3.1.51 | Cyan8802_1303 | -
CDP-diacylglycerol synthetase (n-C16:0) | CTP + 1,2-dihexadecanoyl-sn-glycerol 3-phosphate => PPi + CDP-1,2-dihexadecanoylglycerol | cytosol | 2.7.7.41 | Cyan8802_2286 | -
Phosphatidylglycerol synthase (n-C16:0) | Glycerol-3-phosphate + CDP-1,2-dihexadecanoylglycerol => CMP + Phosphatidylglycerophosphate dihexadecanoyl | cytosol | 2.7.8.5 | Cyan8802_3883 | -
phosphatidylglycerol phosphate phosphatase (n-C16:0) | H2O + Phosphatidylglycerophosphate dihexadecanoyl => H+ + Phosphate + Phosphatidylglycerol dihexadecanoyl | cytosol | 3.1.3.27 | Cyan8802_0775 | -
Phosphatidate phosphatase (n-C16:0) | H2O + 1,2-dihexadecanoyl-sn-glycerol 3-phosphate => H+ + Phosphate + 1,2-Diacyl-sn-glycerol dihexadecanoyl | cytosol | 3.1.3.4 | Cyan8802_4444 | -
Galactosyltransferase (n-C16:0) | UDP-galactose + 1,2-Diacyl-sn-glycerol dihexadecanoyl => H+ + UDP + 1,2-Diacyl-3-beta-D-galactosyl-sn-glycerol (n-C16) | cytosol | 2.4.1.6 | Cyan8802_2436 | -
Digalactosyldiacylglycerol synthase (n-C16:0) | UDP-galactose + 1,2-Diacyl-3-beta-D-galactosyl-sn-glycerol (n-C16) => UDP + Digalactosyl-diacylglycerol(n-C16) | cytosol | 2.4.1.241 | Cyan8802_2436 | -
diacylglycerol kinase (n-C16:0) | ATP + 1,2-Diacyl-sn-glycerol dihexadecanoyl => ADP + 1,2-dihexadecanoyl-sn-glycerol 3-phosphate | cytosol | 2.7.1.107 | Cyan8802_2325 | -
Sulfoquinovosyltransferase (n-C16:0) | H2O + UDP-6-sulfoquinovose + 1,2-Diacyl-sn-glycerol dihexadecanoyl => H+ + UDP + Sulfoquinovosyldiacylglycerol (n-C16:0) | cytosol | 2.4.1.- | Cyan8802_2502 | -
Lysophospholipase L1 (2-acylglycerophosphotidate, n-C16:0) (periplasm) | H2O + 1-hexadecanoyl-sn-glycerol 3-phosphate <=> H+ + Glycerol-3-phosphate + Palmitate | cytosol | 3.1.1.5 | Cyan8802_2699 | -
glycerol-3-phosphate acyltransferase (C18:0) | Stearoyl-[acyl-carrier protein] + Glycerol-3-phosphate => ACP + 1-octadecanoyl-sn-glycerol 3-phosphate | cytosol | 2.3.1.15 | Cyan8802_3272 | -
1-octadecanoyl-sn-glycerol 3-phosphate O-acyltransferase (n-C18:0) | Stearoyl-[acyl-carrier protein] + 1-octadecanoyl-sn-glycerol 3-phosphate => ACP + 1,2-dioctadecanoyl-sn-glycerol 3-phosphate | cytosol | 2.3.1.51 | Cyan8802_1303 | -
CDP-diacylglycerol synthetase (n-C18:0) | CTP + 1,2-dioctadecanoyl-sn-glycerol 3-phosphate => PPi + CDP-1,2-dioctadecanoylglycerol | cytosol | 2.7.7.41 | Cyan8802_2286 | -
Phosphatidylglycerol synthase (n-C18:0) | Glycerol-3-phosphate + CDP-1,2-dioctadecanoylglycerol => CMP + Phosphatidylglycerophosphate dioctadecanoyl | cytosol | 2.7.8.5 | Cyan8802_3883 | -
phosphatidylglycerol phosphate phosphatase (n-C18:0) | H2O + Phosphatidylglycerophosphate dioctadecanoyl => H+ + Phosphate + Phosphatidylglycerol dioctadecanoyl | cytosol | 3.1.3.27 | Cyan8802_0775 | -
Phosphatidate phosphatase (n-C18:0) | H2O + 1,2-dioctadecanoyl-sn-glycerol 3-phosphate => H+ + Phosphate + 1,2-Diacyl-sn-glycerol dioctadecanoyl | cytosol | 3.1.3.4 | Cyan8802_4444 | -
Galactosyltransferase (n-C18:0) | UDP-galactose + 1,2-Diacyl-sn-glycerol dioctadecanoyl => H+ + UDP + 1,2-Diacyl-3-beta-D-galactosyl-sn-glycerol (n-C18:0) | cytosol | 2.4.1.6 | Cyan8802_2436 | -
Digalactosyldiacylglycerol synthase (n-C18:0) | UDP-galactose + 1,2-Diacyl-3-beta-D-galactosyl-sn-glycerol (n-C18:0) => UDP + Digalactosyl-diacylglycerol(n-C18:0) | cytosol | 2.4.1.241 | Cyan8802_2436 | -
diacylglycerol kinase (n-C18:0) | ATP + 1,2-Diacyl-sn-glycerol dioctadecanoyl => ADP + 1,2-dioctadecanoyl-sn-glycerol 3-phosphate | cytosol | 2.7.1.107 | Cyan8802_2325 | -
Sulfoquinovosyltransferase (n-C18:0) | H2O + UDP-6-sulfoquinovose + 1,2-Diacyl-sn-glycerol dioctadecanoyl => H+ + UDP + Sulfoquinovosyldiacylglycerol (n-C18:0) | cytosol | 2.4.1.- | Cyan8802_2502 | -
Lysophospholipase L1 (2-acylglycerophosphotidate, n-C18:0) (periplasm) | H2O + 1-octadecanoyl-sn-glycerol 3-phosphate <=> H+ + Glycerol-3-phosphate + ocdca | cytosol | 3.1.1.5 | Cyan8802_2699 | -
glycerol-3-phosphate acyltransferase (C18:1) | Octadecenoyl-ACP + Glycerol-3-phosphate => ACP + 1-octadec-11-enoyl-sn-glycerol 3-phosphate | cytosol | 2.3.1.15 | Cyan8802_3272 | -
1-octadec-7-enoyl-sn-glycerol 3-phosphate O-acyltransferase (n-C18:1) | Octadecenoyl-ACP + 1-octadec-11-enoyl-sn-glycerol 3-phosphate => ACP + 1,2-dioctadec-11-enoyl-sn-glycerol 3-phosphate | cytosol | 2.3.1.51 | Cyan8802_1303 | -
CDP-diacylglycerol synthetase (n-C18:1) | CTP + 1,2-dioctadec-11-enoyl-sn-glycerol 3-phosphate => PPi + CDP-1,2-dioctadec-11-enoylglycerol | cytosol | 2.7.7.41 | Cyan8802_2286 | -
Phosphatidylglycerol synthase (n-C18:1) | Glycerol-3-phosphate + CDP-1,2-dioctadec-11-enoylglycerol => CMP + Phosphatidylglycerophosphate dioctadec-11-enoyl | cytosol | 2.7.8.5 | Cyan8802_3883 | -
phosphatidylglycerol phosphate phosphatase (n-C18:1) | H2O + Phosphatidylglycerophosphate dioctadec-11-enoyl => H+ + Phosphate + Phosphatidylglycerol dioctadec-11-enoyl | cytosol | 3.1.3.27 | Cyan8802_0775 | -
Phosphatidate phosphatase (n-C18:1) | H2O + 1,2-dioctadec-11-enoyl-sn-glycerol 3-phosphate => H+ + Phosphate + 1,2-Diacyl-sn-glycerol dioctadec-11-enoyl | cytosol | 3.1.3.4 | Cyan8802_4444 | -
Galactosyltransferase (n-C18:1) | UDP-galactose + 1,2-Diacyl-sn-glycerol dioctadec-11-enoyl => H+ + UDP + 1,2-Diacyl-3-beta-D-galactosyl-sn-glycerol (n-C18:1) | cytosol | 2.4.1.6 | Cyan8802_2436 | -
Digalactosyldiacylglycerol synthase (n-C18:1) | UDP-galactose + 1,2-Diacyl-3-beta-D-galactosyl-sn-glycerol (n-C18:1) => UDP + Digalactosyl-diacylglycerol(n-C18:1) | cytosol | 2.4.1.241 | Cyan8802_2436 | -
diacylglycerol kinase (n-C18:1) | ATP + 1,2-Diacyl-sn-glycerol dioctadec-11-enoyl => ADP + 1,2-dioctadec-11-enoyl-sn-glycerol 3-phosphate | cytosol | 2.7.1.107 | Cyan8802_2325 | -
Sulfoquinovosyltransferase (n-C18:1) | H2O + UDP-6-sulfoquinovose + 1,2-Diacyl-sn-glycerol dioctadec-11-enoyl => H+ + UDP + Sulfoquinovosyldiacylglycerol (n-C18:1) | cytosol | 2.4.1.- | Cyan8802_2502 | -
Lysophospholipase L1 (2-acylglycerophosphotidate, n-C18:1) (periplasm) | H2O + 1-octadec-11-enoyl-sn-glycerol 3-phosphate <=> H+ + Glycerol-3-phosphate + octadecenoate | cytosol | 3.1.1.5 | Cyan8802_2699 | -
myristoyl-glycerol-3-phosphate O-acyltransferase | Glycerol-3-phosphate + Myristoyl-CoA => CoA + 1-tetradecanoyl-sn-glycerol 3-phosphate | cytosol | 2.3.1.15 | Cyan8802_1834 and Cyan8802_3272 | -